One subsystem of 1403338.3 (emmamglass/Bacterial_Pathogens_GENRE_Database), a genome-scale metabolic model of Porphyromonas gingivalis A7A1-28: 15 reactions and 10 genes.
The model file names no subsystems; reactions are grouped by the subsystem or pathway that their identifiers have in BiGG, VMH, KEGG or MetaCyc, so a group may be only a fragment of its pathway.
Identifiers like pgi:PG_1656 are KEGG genes, often of other species, which seem to stand in for this genome's matching genes.

- L-methylmalonyl-CoA <-> Succinyl-CoA in the cytosol. (R)-Methylmalonyl-Coa Coa-Carbonylmutase (EC 5.4.99.2), encoded by pgi:PG_1656 or pgi:PG_1657.
- 2-Methylbutyryl-CoA + A <-> Tiglyl-CoA + AH2 in the cytosol. 2-Methylbutanoyl-Coa:(Acceptor) Oxidoreductase (EC 1.3.8.1, 1.3.99.12, 1.3.99.3), encoded by pgi:PG_1076 or lbj:LBJ_1648 or fnu:FN1424 or ctc:CTC_01387.
- Isobutyryl-CoA + A <-> Methacrylyl-CoA + AH2 in the cytosol. 2-methylpropanoyl-CoA:(acceptor) 2,3-oxidoreductase (EC 1.3.8.1, 1.3.99.-, 1.3.99.12), encoded by pgi:PG_1076 or lbj:LBJ_1648 or fnu:FN1424 or ctc:CTC_01387.
- L-methylmalonyl-CoA <-> D-methylmalonyl-CoA in the cytosol. Methylmalonyl-Coa Epimerase (EC 5.1.99.1), encoded by pgi:PG_1613.
- 2-Oxoglutarate + L-Valine <-> 3-Methyl-2-oxobutanoate + L-Glutamate in the cytosol. Valine Transaminase (EC 2.6.1.42, 2.6.1.6), encoded by pgn:PGN_1080.
- L-Isoleucine + 2-Oxoglutarate <-> 3MOP + L-Glutamate in the cytosol. Isoleucine Transaminase (EC 2.6.1.42), encoded by pgn:PGN_1080.
- 2-Oxoglutarate + L-Leucine <-> 4MOP + L-Glutamate in the cytosol. BRANCHED-CHAINAMINOTRANSFERLEU-RXN (EC 2.6.1.42, 2.6.1.6, 2.6.1.67), encoded by pgn:PGN_1080.
- TPP + H+ + 4MOP <-> 3-Methyl-1-hydroxybutyl-TPP + CO2 in the cytosol. 3-methyl-2-oxobutanoate dehydrogenase, 4-Methyl-2-oxopentanoate transforming (EC 1.2.4.4), encoded by sta:STHERM_c19760.
- Lipoamide + 3-Methyl-1-hydroxybutyl-TPP <-> S-(3-Methylbutanoyl)-dihydrolipoamide-E + TPP + H+ in the cytosol. rxn07433 (EC 1.2.4.4), encoded by sta:STHERM_c19760.
- Lipoamide + 2-Methyl-1-hydroxybutyl-TPP <-> S-(2-Methylbutanoyl)-dihydrolipoamide-E + TPP + H+ in the cytosol. rxn07435 (EC 1.2.4.4), encoded by sta:STHERM_c19760.
- TPP + H+ + 3MOP <-> CO2 + 2-Methyl-1-hydroxybutyl-TPP in the cytosol. 3-methyl-2-oxobutanoate dehydrogenase, 3-Methyl-2-oxopentanoate transforming (EC 1.2.4.4), encoded by sta:STHERM_c19760.
- 2-Methyl-1-hydroxypropyl-TPP + Lipoamide <-> TPP + S-(2-Methylpropionyl)-dihydrolipoamide in the cytosol. 3-methyl-2-oxobutanoate dehydrogenase, 2-Methyl-1-hydroxypropyl-ThPP transforming (EC 1.2.4.4), encoded by sta:STHERM_c19760.
- TPP + H+ + 3-Methyl-2-oxobutanoate <-> CO2 + 2-Methyl-1-hydroxypropyl-TPP in the cytosol. 3-methyl-2-oxobutanoate dehydrogenase (EC 1.2.4.4), encoded by sta:STHERM_c19760.
- Isovaleryl-CoA + FAD <-> Dimethylacryloyl-CoA + FADH2 in the cytosol. Isovaleryl-Coa Dehydrogenase (EC 1.3.8.4, 1.3.99.10, 1.3.99.3), encoded by lbj:LBJ_1648.
- ATP + Propionyl-CoA + H2CO3 -> ADP + Phosphate + H+ + D-methylmalonyl-CoA in the cytosol. Propionyl-Coa Carboxylase (EC 6.4.1.3), encoded by fsi:Flexsi_0532.

Genes: pgi:PG_1656, pgi:PG_1657, pgi:PG_1076, lbj:LBJ_1648, fnu:FN1424, ctc:CTC_01387, pgi:PG_1613, pgn:PGN_1080, sta:STHERM_c19760, fsi:Flexsi_0532

Subsystem: Valine, leucine and isoleucine degradation